E. coli iJR904 (bioasp/meneco-pp): Murein Recycling
Organism: an organism or community that the file does not name
32 reactions.
The model file names no subsystems; reactions are grouped by the subsystem or pathway that their identifiers have in BiGG, VMH, KEGG or MetaCyc, so a group may be only a fragment of its pathway.

- N-Acetyl-D-glucosamine(anhydrous)N-Acetylmuramyl-tripeptide + H2O → L-alanine-D-glutamate-meso-2,6-diaminoheptanedioate + N-Acetyl-D-glucosamine(anhydrous)N-Acetylmuramic acid in the cytosol. N-Acetyl-D-glucosamine(anhydrous)N-Acetylmuramyl-tripeptide amidase, no gene assigned.
- L-alanine-D-glutamate-meso-2,6-diaminoheptanedioate + H2O → L-alanine-D-glutamate + Meso-2,6-Diaminoheptanedioate in the cytosol. L-alanyl-gamma-D-glutamyl-meso-diaminopimelate hydrolase, no gene assigned.
- L-alanine-D-glutamate ⇌ L-alanine-L-glutamate in the cytosol. L-alanyl-gamma-glutamate epimerase (EC 5.1.1.20), no gene assigned.
- L-alanine-L-glutamate + H2O → glu-L + ala-L in the cytosol. L-alanyl-gamma-L-glutamate peptidase (EC 3.4.13.18), no gene assigned.
- L-alanine-D-glutamate-meso-2,6-diaminoheptanedioate + ATP C10H12N5O13P3 + UDP-N-acetylmuramate → ADP C10H12N5O10P2 + H+ + UDP-N-acetylmuramoyl-L-alanyl-D-gamma-glutamyl-meso-2,6-diaminopimelate + Phosphate in the cytosol. UDP-N-acetylmuramate:L-alanyl-gamma-D-glutamyl-meso-diaminopimelate ligase, no gene assigned.
- N-Acetyl-D-glucosamine(anhydrous)N-Acetylmuramic acid + H2O → N-Acetyl-D-glucosamine + 1,6-anhydrous-N-Acetylmuramate in the cytosol. N-Acetyl-D-glucosamine(anhydrous)N-Acetylmuramyl beta -1,4-N-acetylglucosaminidase, no gene assigned.
- N-Acetyl-D-glucosamine + ATP C10H12N5O13P3 → ADP C10H12N5O10P2 + H+ + N-Acetyl-D-glucosamine 6-phosphate in the cytosol. N-acetylglucosamine kinase (EC 2.7.1.59), no gene assigned.
- N-Acetyl-D-glucosamine(anhydrous)N-Acetylmuramyl-tripeptide + H2O → 1,6-anhydrous-N-Acetylmuramyl-tripeptide + N-Acetyl-D-glucosamine in the cytosol. N-Acetyl-D-glucosamine(anhydrous)N-Acetylmuramyl-tripeptide beta -1,4-N-acetylglucosaminidase, no gene assigned.
- 1,6-anhydrous-N-Acetylmuramyl-tripeptide + H2O → L-alanine-D-glutamate-meso-2,6-diaminoheptanedioate + 1,6-anhydrous-N-Acetylmuramate in the cytosol. Anhydrous-N-Acetylmuramyl-tripeptide amidase, no gene assigned.
- D-Alanyl-D-alanine + H2O → 2 ala-D in the cytosol. D-alanine-D-alanine dipeptidase (EC 3.4.13.22), no gene assigned.
- H2O + Two disacharide linked murein units, tripeptide crosslinked tetrapeptide (A2pm->D-ala) (middle of chain) → Two linked disacharide tetrapeptide and tripeptide murein units (uncrosslinked, middle of chain) in the periplasm. Murein D,D-endopeptidase (murein3px4p) (periplasm), no gene assigned.
- Two linked disacharide tetrapeptide and tripeptide murein units (uncrosslinked, middle of chain) → N-Acetyl-D-glucosamine(anhydrous)N-Acetylmuramyl-tetrapeptide + N-Acetyl-D-glucosamine(anhydrous)N-Acetylmuramyl-tripeptide in the periplasm. Murein lytic transglycosylase (murein4p3p) (periplasm), no gene assigned.
- N-Acetyl-D-glucosamine(anhydrous)N-Acetylmuramyl-tripeptide + H2O → L-alanine-D-glutamate-meso-2,6-diaminoheptanedioate + N-Acetyl-D-glucosamine(anhydrous)N-Acetylmuramic acid in the periplasm. N-Acetyl-D-glucosamine(anhydrous)N-Acetylmuramyl-tripeptide amidase (periplasm), no gene assigned.
- ATP C10H12N5O13P3 [cytosol] + H2O [cytosol] + L-alanine-D-glutamate-meso-2,6-diaminoheptanedioate [periplasm] → ADP C10H12N5O10P2 [cytosol] + H+ [cytosol] + L-alanine-D-glutamate-meso-2,6-diaminoheptanedioate [cytosol] + Phosphate [cytosol]. Tripeptide (LalaDgluMdap) transport via ABC system (periplasm), no gene assigned.
- N-Acetyl-D-glucosamine(anhydrous)N-Acetylmuramyl-tetrapeptide + H2O → L-alanine-D-glutamate-meso-2,6-diaminoheptanedioate-D-alanine + N-Acetyl-D-glucosamine(anhydrous)N-Acetylmuramic acid in the periplasm. N-Acetyl-D-glucosamine(anhydrous)N-Acetylmuramyl-tetrapeptide amidase (periplasm), no gene assigned.
- ATP C10H12N5O13P3 [cytosol] + H2O [cytosol] + L-alanine-D-glutamate-meso-2,6-diaminoheptanedioate-D-alanine [periplasm] → ADP C10H12N5O10P2 [cytosol] + L-alanine-D-glutamate-meso-2,6-diaminoheptanedioate-D-alanine [cytosol] + H+ [cytosol] + Phosphate [cytosol]. Tetrapeptide (LalaDgluMdapDala) transport via ABC system (periplasm), no gene assigned.
- L-alanine-D-glutamate-meso-2,6-diaminoheptanedioate-D-alanine + H2O → L-alanine-D-glutamate-meso-2,6-diaminoheptanedioate + ala-D in the cytosol. Tetrapeptide L,D-carboxypeptidase, no gene assigned.
- L-alanine-D-glutamate-meso-2,6-diaminoheptanedioate-D-alanine + ATP C10H12N5O13P3 + UDP-N-acetylmuramate → ADP C10H12N5O10P2 + H+ + Phosphate + UDP-N-acetylmuramoyl-L-alanyl-D-gamma-glutamyl-meso-2,6-diaminopimelate-D-alanine in the cytosol. UDP-N-acetylmuramate:L-alanyl-gamma-D-glutamyl-meso-diaminopimelate-D-alanine ligase, no gene assigned.
- H2O + UDP-N-acetylmuramoyl-L-alanyl-D-gamma-glutamyl-meso-2,6-diaminopimelate-D-alanine → UDP-N-acetylmuramoyl-L-alanyl-D-gamma-glutamyl-meso-2,6-diaminopimelate + ala-D in the cytosol. UDP-N-acetylmuramoyl-L-alanyl-D-gamma-glutamyl-meso-2,6-diaminopimelate-D-alanine L,D-carboxypeptidase, no gene assigned.
- N-Acetyl-D-glucosamine(anhydrous)N-Acetylmuramyl-tetrapeptide [periplasm] + H+ [periplasm] → H+ [cytosol] + N-Acetyl-D-glucosamine(anhydrous)N-Acetylmuramyl-tetrapeptide [cytosol]. GlcNAc-anhMurNAc tetrapeptide transport in via proton symport (periplasm), no gene assigned.
- N-Acetyl-D-glucosamine(anhydrous)N-Acetylmuramyl-tetrapeptide + H2O → L-alanine-D-glutamate-meso-2,6-diaminoheptanedioate-D-alanine + N-Acetyl-D-glucosamine(anhydrous)N-Acetylmuramic acid in the cytosol. N-Acetyl-D-glucosamine(anhydrous)N-Acetylmuramyl-tetrapeptide amidase, no gene assigned.
- N-Acetyl-D-glucosamine(anhydrous)N-Acetylmuramyl-tetrapeptide + H2O → N-Acetyl-D-glucosamine + 1,6-anhydrous-N-Acetylmuramyl-tetrapeptide in the cytosol. N-Acetyl-D-glucosamine(anhydrous)N-Acetylmuramyl-tetrapeptide beta -1,4-N-acetylglucosaminidase, no gene assigned.
- 1,6-anhydrous-N-Acetylmuramyl-tetrapeptide + H2O → L-alanine-D-glutamate-meso-2,6-diaminoheptanedioate-D-alanine + 1,6-anhydrous-N-Acetylmuramate in the cytosol. Anhydrous-N-Acetylmuramyl-tetrapeptide amidase, no gene assigned.
- 1,6-anhydrous-N-Acetylmuramyl-tetrapeptide + H2O → 1,6-anhydrous-N-Acetylmuramyl-tripeptide + ala-D in the cytosol. Anhydrous-N-Acetylmuramyl-tetrapeptide L,D-carboxypeptidase, no gene assigned.
- H2O + Two disacharide linked murein units, pentapeptide crosslinked tetrapeptide (A2pm->D-ala) (middle of chain) → Two linked disacharide pentapeptide and tetrapeptide murein units (uncrosslinked, middle of chain) in the periplasm. Murein D,D-endopeptidase (murein5px4p) (periplasm), no gene assigned.
- H2O + Three disacharide linked murein units (tetrapeptide crosslinked tetrapeptide (A2pm->D-ala) & tetrapeptide corsslinked tetrapeptide (A2pm->D-ala)) (middle of chain) → Three disacharide linked murein units (tetrapeptide crosslinked tetrapeptide (A2pm->D-ala), one uncrosslinked tetrapaptide) (middle of chain) in the periplasm. Murein D,D-endopeptidase (murein4px4px4p) (periplasm), no gene assigned.
- Three disacharide linked murein units (tetrapeptide crosslinked tetrapeptide (A2pm->D-ala), one uncrosslinked tetrapaptide) (middle of chain) → N-Acetyl-D-glucosamine(anhydrous)N-Acetylmuramyl-tetrapeptide + Two disacharide linked murein units, tetrapeptide corsslinked tetrapeptide (A2pm->D-ala) (middle of chain) in the periplasm. Murein lytic transglycosylase (murein4px4p4p) (periplasm), no gene assigned.
- H2O + Two disacharide linked murein units, tetrapeptide corsslinked tetrapeptide (A2pm->D-ala) (middle of chain) → Two linked disacharide tetrapeptide murein units (uncrosslinked, middle of chain) in the periplasm. Murein D,D-endopeptidase (murein4px4p) (periplasm), no gene assigned.
- Two linked disacharide tetrapeptide murein units (uncrosslinked, middle of chain) → 2 N-Acetyl-D-glucosamine(anhydrous)N-Acetylmuramyl-tetrapeptide in the periplasm. Murein lytic transglycosylase (murein4p4p) (periplasm), no gene assigned.
- H2O + Two disacharide linked murein units, tripeptide crosslinked tripeptide (A2pm->A2pm) (middle of chain) → Two linked disacharide tripeptide murein units (uncrosslinked, middle of chain) in the periplasm. Murein L,D-endopeptidase (murein3px3p) (periplasm), no gene assigned.
- Two linked disacharide tripeptide murein units (uncrosslinked, middle of chain) → 2 N-Acetyl-D-glucosamine(anhydrous)N-Acetylmuramyl-tripeptide in the periplasm. Murein lytic transglycosylase (murein3p3p) (periplasm), no gene assigned.
- H2O + Two disacharide linked murein units, pentapeptide corsslinked tripeptide (A2pm->A2pm) (middle of chain) → Two linked disacharide pentapeptide and tripeptide murein units (uncrosslinked, middle of chain) in the periplasm. Murein L,D-endopeptidase (murein5px3p) (periplasm), no gene assigned.